Path2Models BMID000000142024: Sulfur metabolism
Organism: Helicobacter pylori (strain P12)
2 reactions and 4 genes.
The model assigns no subsystems; reactions are grouped by the KEGG pathway of their KEGG reaction, so a group may be only a fragment of its pathway. Arrows are two-way because the pipeline did not curate directions.

1. O3-acetyl-L-serine:hydrogen-sulfide 2-amino-2-carboxyethyltransferase, EC 2.5.1.47, 2.5.1.49, 2.5.1.65, 4.2.99.8
   acetate + L-cysteine zwitterion <=> O-acetyl-L-serine zwitterion + hydrogen sulfide  (intracellular)
   Genes: HPP12_0109 or MetaCyc_GJ8D_116_MONOMER

2. acetyl-CoA:L-serine O-acetyltransferase, EC 2.3.1.30
   CoA + O-acetyl-L-serine zwitterion <=> acetyl-CoA(4-) + L-serine  (intracellular)
   Genes: HPP12_1176 or MetaCyc_GJ8D_1214_MONOMER